metaCycRxns (SysBioChalmers/RAVEN): dTDP-beta-L-4-epi-vancosamine biosynthesis
Organism: an organism or community that the file does not name
8 reactions.

1. dTTP:alpha-D-glucose-1-phosphate thymidylyltransferase, EC 2.7.7.24
   Glucose-1-phosphate + H+ + TTP → dTDPglucose + PPi

2. dTDPglucose 4,6-hydro-lyase, EC 4.2.1.46
   dTDPglucose → dTDP-4-oxo-6-deoxy-D-glucose + H2O

3. rxn04290
   dTDP-4-oxo-6-deoxy-D-glucose → dTDP 1-ester with (6R)-5,6-dihydro-4-hydroxy-6-methyl-5-oxo-2H-pyran + H+ + H2O
   Evidence: PMID 11932454, 18345667

4. RXN-12943
   dTDP 1-ester with (6R)-5,6-dihydro-4-hydroxy-6-methyl-5-oxo-2H-pyran + H+ → dTDP-3,4-dioxo-2,6-dideoxy-D-glucose
   Evidence: PMID 15870344

5. RXN-15233
   2-Oxoglutarate + dTDP-3-amino-2,3,6-trideoxy-D-threo-hexopyranos-4-ulose ⇌ dTDP-3,4-dioxo-2,6-dideoxy-D-glucose + L-Glutamate

6. rxn04476
   dTDP-3-amino-2,3,6-trideoxy-D-threo-hexopyranos-4-ulose + S-Adenosyl-L-methionine → S-Adenosyl-homocysteine + dTDP-3-amino-2,3,6-trideoxy-C-methyl-D-erythro-hexopyranos-4-ulose + H+

7. rxn04477
   dTDP-3-amino-2,3,6-trideoxy-C-methyl-D-erythro-hexopyranos-4-ulose → dTDP-L-4-oxovancosamine
   Evidence: PMID 20866105

8. dTDP-beta-L-4-epi-vancosamine 4-ketoreductase
   dTDP-L-4-oxovancosamine + NADPH + H+ → dTDP-L-epivancosamine + NADP